D-Arginine and D-ornithine metabolism in Clostridioides difficile
Subsystem of 1496.6008 (emmamglass/ProbioticsAndWomensHealth), a genome-scale metabolic model of Clostridioides difficile. It holds 4 reactions and 4 genes.
The model file names no subsystems; reactions are grouped by the subsystem or pathway that their identifiers have in BiGG, VMH, KEGG or MetaCyc, so a group may be only a fragment of its pathway.
Identifiers like cdf:CD630_04480 are KEGG genes, often of other species, which seem to stand in for this genome's matching genes.

- Ornithine <-> D-Ornithine in the cytosol. Ornithine Racemase (EC 5.1.1.10, 5.1.1.12, 5.1.1.9), encoded by cdf:CD630_04480.
- D-Ornithine <-> 2,4-Diaminopentanoate in the cytosol. D-Ornithine 4,5-aminomutase (EC 5.4.3.5), encoded by cdf:CD630_04450 or cdf:CD630_04460.
- H2O + NADP + 2,4-Diaminopentanoate <-> 2-Amino-4-oxopentanoate + NADPH + NH3 + H+ in the cytosol. D-Threo-2,4-Diaminopentanoate:Nadp+ Oxidoreductase(Deaminating) (EC 1.4.1.12), encoded by cdf:CD630_04420.
- H2O + NAD + 2,4-Diaminopentanoate <-> NADH + NH3 + H+ + 2-Amino-4-oxopentanoate in the cytosol. D-threo-2,4-diaminopentanoate:NAD+ oxidoreductase (deaminating) (EC 1.4.1.12), encoded by cdf:CD630_04420.